Model Exported from COBRA Toolbox (emilpaulitz/PCM): MetaCyc:photorespiration III
Organism: an organism or community that the file does not name
4 reactions and 10 genes.

reaction | equation | compartment | EC | gene rule | PMID
RuBisCO | O2, oxygen + Ribulose 1,5-bisphosphate + 3 rubisco carboxylation/oxygenation constraint → 2 H+, proton + 3-Phosphoglycerate + 2-Phosphoglycolate | chloroplast | 4.1.1.39 | (ATTanz_1_CG10680 and ATTanz_1_1G59290) or (ATTanz_1_CG10790 and ATTanz_1_1G59290) or (ATTanz_1_CG10880 and ATTanz_1_1G59290) or (ATTanz_1_CG10980 and ATTanz_1_1G59290) or (ATTanz_1_CG10680 and ATTanz_1_5G38820) or (ATTanz_1_CG10680 and ATTanz_1_5G38830) or (ATTanz_1_CG10680 and ATTanz_1_5G38840) or (ATTanz_1_CG10790 and ATTanz_1_5G38820) or (ATTanz_1_CG10790 and ATTanz_1_5G38830) or (ATTanz_1_CG10790 and ATTanz_1_5G38840) or (ATTanz_1_CG10880 and ATTanz_1_5G38820) or (ATTanz_1_CG10880 and ATTanz_1_5G38830) or (ATTanz_1_CG10880 and ATTanz_1_5G38840) or (ATTanz_1_CG10980 and ATTanz_1_5G38820) or (ATTanz_1_CG10980 and ATTanz_1_5G38830) or (ATTanz_1_CG10980 and ATTanz_1_5G38840) | -
2-phosphoglycolate phosphohydrolase | H2O, water + 2-Phosphoglycolate → Orthophosphate + Glycolate | chloroplast | 3.1.3.18 | ATTanz_1_5G37430 | -
D-glycerate:NAD+ 2-oxidoreductase | NADH + Hydroxypyruvate → NAD+ + Glycerate | chloroplast | 1.1.1.26, 1.1.1.29, 1.1.1.81 | - | -
GCEA kinase | Adenosine 5-triphosphate + Glycerate → Adenosine 5-diphosphate + H+, proton + 3-Phosphoglycerate | chloroplast | 2.7.1.31 | ATTanz_1_1G71980 | -

Genes: ATTanz_1_5G37430, ATTanz_1_1G71980, ATTanz_1_CG10680, ATTanz_1_1G59290, ATTanz_1_CG10790, ATTanz_1_CG10880, ATTanz_1_CG10980, ATTanz_1_5G38820, ATTanz_1_5G38830, ATTanz_1_5G38840